# De Novo Triacylglycerol Biosynthesis TG(22:0/20:3(8Z,11Z,14Z)/18:3(6Z,9Z,12Z)) (PW143808)

Organism: Mus musculus
Category: Metabolic
Propagated by homology from PW037142

## Reactions among these elements
1. Dihydroxyacetone phosphate + NADH => Glycerol 3-phosphate + NAD; enzyme: Glycerol-3-phosphate dehydrogenase [NAD(+)], cytoplasmic (Gpd1)
2. Docosanoyl-CoA + Glycerol 3-phosphate => Coenzyme A + LysoPA(22:0/0:0); enzyme: Glycerol-3-phosphate acyltransferase (Gpam)
3. LysoPA(22:0/0:0) + Dihomo-γ-Linolenoyl-CoA => Coenzyme A + PA(22:0/20:3(8Z,11Z,14Z)); enzyme: 1-Acyl-sn-glycerol-3-phosphate acyltransferase
4. PA(22:0/20:3(8Z,11Z,14Z)) + Water => DG(22:0/20:3(8Z,11Z,14Z)/0:0) + Phosphate; enzyme: Phosphatidate phosphatase
5. DG(22:0/20:3(8Z,11Z,14Z)/0:0) + γ-Linolenoyl-CoA => TG(22:0/20:3(8Z,11Z,14Z)/18:3(6Z,9Z,12Z)) + Coenzyme A; enzyme: Diacylglycerol O-acyltransferase

## Proteins
Glycerol-3-phosphate dehydrogenase [NAD(+)], cytoplasmic (Gpd1, P13707); Glycerol-3-phosphate dehydrogenase [NAD(+)], cytoplasmic (Gpd1, Q5DTS5); Glycerol-3-phosphate acyltransferase; 1-acyl-sn-glycerol-3-phosphate acyltransferase

## Genes in the diagram
Gpam, Agpat1, Lpin1, Dgat1

## Metabolites
Coenzyme A; DG(22:0/20:3(8Z,11Z,14Z)/0:0); Dihomo-γ-Linolenoyl-CoA; Dihydroxyacetone phosphate; Docosanoyl-CoA; Glycerol 3-phosphate; Hydrogen Ion; LysoPA(22:0/0:0); NAD; NADH; PA(22:0/20:3(8Z,11Z,14Z)); Phosphate; TG(22:0/20:3(8Z,11Z,14Z)/18:3(6Z,9Z,12Z)); Water; γ-Linolenoyl-CoA

## Summary
A triglyceride (TG, triacylglycerol, TAG, or triacylglyceride) is an ester derived from glycerol and three fatty acids. Triglycerides are the main constituents of body fat in humans and other animals, as well as vegetable fat. They are also present in the blood to enable the bidirectional transference of adipose fat and blood glucose from the liver, and are a major component of human skin oils. (Wikipedia) De novo biosynthesis of triglycerides is also known as the phosphatidic acid pathway, and it is mainly associated with the liver and adipose tissue. All membrane-localized enzymes are coloured dark green in the image. First, dihydroxyacetone phosphate (or glycerone phosphate) from glycolysis is used by the cytosolic enzyme glycerol-3-phosphate dehydrogenase [NAD(+)] to synthesize sn-glycerol 3-phosphate. Second, the mitochondrial outer membrane enzyme glycerol-3-phosphate acyltransferase esterifies an acyl-group to the sn-1 position of sn-glycerol 3-phosphate to form 1-acyl-sn-glycerol 3-phosphate (lysophosphatidic acid or LPA). The next three steps are localized to the endoplasmic reticulum membrane. The enzyme 1-acyl-sn-glycerol-3-phosphate acyltransferase converts LPA into phosphatidic acid (1,2-diacyl-sn-glycerol 3-phosphate) by esterifying an acyl-group to the sn-2 position of the glycerol backbone. Next, magnesium-dependent phosphatidate phosphatase catalyzes the conversion of phosphatidic acid into diacylglycerol. Last, the enzyme diacylglycerol O-acyltransferase synthesizes triacylglycerol from diacylglycerol and a fatty acyl-CoA.